SRR9274794.asm1 (Gibbons-Lab/2021_microbiome_course_data): Fatty Acid Degradation
Organism: an organism or community that the file does not name
3 reactions and 7 genes.
The model file names no subsystems; reactions are grouped by the subsystem or pathway that their identifiers have in BiGG, VMH, KEGG or MetaCyc, so a group may be only a fragment of its pathway.

- ATP + CoA + Tetradecanoate (n-C14:0) → AMP + Diphosphate + Tetradecanoyl-CoA (n-C14:0CoA) in the cytosol. Fatty acid  CoA ligase  tetradecanoate, encoded by k141_14_126 or k141_17_18 or k141_23_26 or k141_34_11 or k141_71_49.
- (S)-3-Hydroxybutanoyl-CoA ⇌ (R)-3-Hydroxybutyryl-CoA in the cytosol. 3 hydroxyacyl CoA dehydratase  3 hydroxybutanoyl CoA, encoded by k141_28_3.
- (R)-3-Hydroxybutyryl-CoA + H2O → (R)-3-Hydroxybutanoate + CoA + H+ in the cytosol. R hydroxy acyl CoA thioesterase  C40, encoded by k141_14_59.

Genes: k141_14_126, k141_17_18, k141_23_26, k141_34_11, k141_71_49, k141_28_3, k141_14_59